One subsystem of AGORA2 Staphylococcus aureus subsp aureus CIG290, a genome-scale metabolic model of Staphylococcus aureus subsp aureus CIG290, version 2.01: 33 reactions and 32 genes.

reaction | equation | compartment | EC | gene rule | PMID
6-phospho-beta-glucosidase | H2O + Salicin 6-phosphate => 2-(Hydroxymethyl)phenol + D-Glucose 6-phosphate | cytosol | 3.2.1.86 | DH59_RS08720 | -
alpha-D-Glucose 6-phosphate ketol-isomerase | D-Glucose 6-phosphate <=> beta-D-glucose 6-phosphate | cytosol | 5.3.1.9 | DH59_RS11540 | -
beta-D-Glucose 6-phosphate ketol-isomerase | beta-D-glucose 6-phosphate <=> D-Fructose 6-phosphate | cytosol | 5.3.1.9 | DH59_RS11540 | -
Phosphofructokinase | ATP + D-Fructose 6-phosphate => ADP + D-Fructose 1,6-bisphosphate + H+ | cytosol | 2.7.1.11 | 931451.3.2268_22.peg | -
Fructose-Bisphosphate Aldolase | D-Fructose 1,6-bisphosphate <=> Dihydroxyacetone phosphate + Glyceraldehyde 3-phosphate | cytosol | 4.1.2.13 | 931451.3.2676_5.peg or 931451.3.487_4.peg | -
Triose-Phosphate Isomerase | Dihydroxyacetone phosphate <=> Glyceraldehyde 3-phosphate | cytosol | 5.3.1.1 | 931451.3.1345_45.peg | -
Glyceraldehyde-3-Phosphate Dehydrogenase | Glyceraldehyde 3-phosphate + NAD+ + phosphate <=> 3-Phospho-D-glyceroyl phosphate + H+ + NADH | cytosol | 1.2.1.12, 1.2.1.59 | - | -
Acylphosphatase | 3-Phospho-D-glyceroyl phosphate + H2O => 3-Phospho-D-glycerate + H+ + phosphate | cytosol | 3.6.1.7 | DH59_RS13870 | -
Phosphoglycerate Kinase | 3-Phospho-D-glycerate + ATP <=> 3-Phospho-D-glyceroyl phosphate + ADP | cytosol | 2.7.2.3 | 931451.3.1344_30.peg | -
D-Glyceraldehyde-3-phosphate:NADP+ oxidoreductase(phosphorylating) | Glyceraldehyde 3-phosphate + NADP+ + phosphate <=> 3-Phospho-D-glyceroyl phosphate + H+ + NADPH | cytosol | 1.2.1.13, 1.2.1.59 | 931451.3.2257_15.peg | -
Phosphoglycerate Mutase | D-Glycerate 2-phosphate <=> 3-Phospho-D-glycerate | cytosol | 5.4.2.1, 5.4.2.11, 5.4.2.12 | 931451.3.1346_34.peg or 931451.3.279_33.peg | -
Fructose-Bisphosphatase | D-Fructose 1,6-bisphosphate + H2O => D-Fructose 6-phosphate + phosphate | cytosol | 3.1.3.11 | 931451.3.399_9.peg | -
Glucose-6-Phosphate Isomerase | D-Glucose 6-phosphate <=> D-Fructose 6-phosphate | cytosol | 5.3.1.9 | 931451.3.1436_27.peg | -
Phosphoglucomutase | D-Glucose 1-phosphate <=> D-Glucose 6-phosphate | cytosol | 5.4.2.2, 5.4.2.5, 5.4.2.8 | - | -
Salicin 6 phosphate glucohydrolase | H2O + Salicin 6-phosphate => 2-(Hydroxymethyl)phenol + beta-D-glucose 6-phosphate | cytosol | 3.2.1.86 | DH59_RS08720 | -
Arbutin 6-phosphate glucohydrolase | Arbutin 6-phosphate + H2O => D-Glucose 6-phosphate + Hydroquinone | cytosol | 3.2.1.86 | DH59_RS08720 | -
Arbutin 6-phosphate glucohydrolase | Arbutin 6-phosphate + H2O => beta-D-glucose 6-phosphate + Hydroquinone | cytosol | 3.2.1.86 | DH59_RS08720 | -
alcohol dehydrogenase (ethanol) | Ethanol + NAD+ <=> Acetaldehyde + H+ + NADH | cytosol | 1.1.1.1, 1.1.1.71 | DH59_RS10300 or DH59_RS07965 | -
Aldehyde Dehydrogenase (Acetaldehyde, NAD) | Acetaldehyde + H2O + NAD+ => Acetate + 2 H+ + NADH | cytosol | 1.2.1.3, 1.2.1.5 | DH59_RS16680 or DH59_RS17550 | -
Acetyl Coenzyme A Synthetase | Acetate + ATP + CoA => Acetyl-CoA + AMP + Diphosphate | cytosol | 6.2.1.1 | DH59_RS15630 | -
pyruvate dehydrogenase (dihydrolipoamide) reversible | S-Acetyldihydrolipoamide + CoA <=> Acetyl-CoA + dihydrolipoamide | cytosol | 2.3.1.12 | DH59_RS12160 | -
pyruvate dehydrogenase (dihydrolipoamide dehydrogenase) | dihydrolipoamide + NAD+ => H+ + lipoamide + NADH | cytosol | 1.8.1.4 | DH59_RS14645 or DH59_RS12165 or DH59_RS10245 | -
Thiamin diphosphate carboxylase | Acetaldehyde + Thiamine diphosphate <=> Hydroxy ethyl Thiamin diphosphate | cytosol | - | DH59_RS08355 | -
aldehyde dehydrogenase D glyceraldehyde NAD | D-Glyceraldehyde + H2O + NAD+ => D-glycerate + 2 H+ + NADH | cytosol | - | DH59_RS16680 or DH59_RS17550 | -
6-phospho-beta-glucosidase | 6-Phospho-beta-D-glucosyl-(1,4)-D-glucose + H2O => D-Glucose 6-phosphate + D-glucose | cytosol | 3.2.1.86 | DH59_RS08720 | -
aldose 1-epimerase (glucose), reversible | beta D-glucose <=> D-glucose | cytosol | 5.1.3.3 | DH59_RS05625 | -
Hexokinase (D-Glucose:ATP) | ATP + D-glucose => ADP + D-Glucose 6-phosphate + H+ | cytosol | 2.7.1.1, 2.7.1.2 | DH59_RS14785 | -
Enolase | D-Glycerate 2-phosphate <=> H2O + Phosphoenolpyruvate | cytosol | 4.2.1.11 | 931451.3.1347_3.peg | -
Pyruvate Kinase | ADP + H+ + Phosphoenolpyruvate => ATP + Pyruvate | cytosol | 2.7.1.40 | 931451.3.2267_36.peg | -
L-Lactate Dehydrogenase | L-lactate + NAD+ <=> H+ + NADH + Pyruvate | cytosol | 1.1.1.27 | DH59_RS06950 or DH59_RS08590 | -
fructose-1-phosphate kinase | ATP + D-Fructose 1-phosphate => ADP + D-Fructose 1,6-bisphosphate + H+ | cytosol | 2.7.1.56 | DH59_RS04975 and DH59_RS10735 | -
ATPD-glucose 6-phosphotransferase | ATP + beta D-glucose => ADP + beta-D-glucose 6-phosphate + H+ | cytosol | 2.7.1.1 | DH59_RS14785 | -
Phosphofructokinase | ATP + D-Tagatose 6-phosphate => ADP + H+ + D-Tagatose 1,6-biphosphate | cytosol | 2.7.1.11 | (DH59_RS10735 and DH59_RS04975) or DH59_RS15455 | -

Subsystem: Glycolysis/gluconeogenesis